A KEGG organism pathway
Organism: Francisella tularensis subsp. tularensis SCHU S4 NR-28534 (Prokaryotes > Bacteria > other Gammaproteobacteria > Francisella)
Derived from the reference map by orthology, which does not show that the pathway is active here.

[Reactions]
* D-Glucose 1-phosphate => UDP-glucose. UTP + D-Glucose 1-phosphate <=> Diphosphate + UDP-glucose (R00289, EC 2.7.7.9). Catalysed by UTP--glucose-1-phosphate uridylyltransferase: galU (RO31_0868).
* D-Ribulose 5-phosphate <=> D-Xylulose 5-phosphate (R01529, EC 5.1.3.1). Catalysed by ribulose-phosphate 3-epimerase: rpe (RO31_0906).

This pathway is Pentose and glucuronate interconversions - Francisella tularensis subsp. tularensis SCHU S4 NR-28534.
KEGG pathway ftq00040
Class: Metabolism > Carbohydrate metabolism
